One subsystem of output (mishakula-group/BioEMMA_article), a genome-scale metabolic model of an organism or community that the file does not name: 4 reactions and 8 genes.

- Pyruvate + NAD + CoA → CO2 + NADH + Acetyl-CoA in the cytosol. pyruvate:NAD+ 2-oxidoreductase (CoA-acetylating) (EC 1.2.1.104), encoded by BJKHBEAE_01605.
- Phosphate + Acetyl-CoA ⇌ CoA + Acetylphosphate in the cytosol. acetyl-CoA:phosphate acetyltransferase (EC 2.3.1.8), encoded by BJKHBEAE_01007 or BJKHBEAE_01249.
- ATP + Acetate ⇌ ADP + Acetylphosphate in the cytosol. ATP:acetate phosphotransferase (EC 2.7.2.1), encoded by BJKHBEAE_00140 or BJKHBEAE_01008 or BJKHBEAE_01246 or BJKHBEAE_01247 or BJKHBEAE_01921.
- ATP + Propionate ⇌ ADP + Propionyl phosphate in the cytosol. ATP:propanoate phosphotransferase (EC 2.7.2.15, 2.7.2.1), encoded by BJKHBEAE_00140 or BJKHBEAE_01008 or BJKHBEAE_01246 or BJKHBEAE_01247 or BJKHBEAE_01921.

Genes: BJKHBEAE_01605, BJKHBEAE_01007, BJKHBEAE_01249, BJKHBEAE_00140, BJKHBEAE_01008, BJKHBEAE_01246, BJKHBEAE_01247, BJKHBEAE_01921

Subsystem: pyruvate fermentation to acetate II